Tryptophan metabolism in Anaerofustis stercorihominis (metagenomic species pangenome msp_0601c)
Subsystem of Gut microbiome atlas model msp_0601c, a genome-scale metabolic model of Anaerofustis stercorihominis (metagenomic species pangenome msp_0601c). It holds 6 reactions.
The model file names no subsystems; reactions are grouped by the subsystem or pathway that their identifiers have in BiGG, VMH, KEGG or MetaCyc, so a group may be only a fragment of its pathway.

1. N-Formylanthranilate amidohydrolase (rxn00729), EC 3.5.1.9
   H2O + Formylanthranilate ⇌ Formate + H+ + Anthranilate  (cytosol)

2. N-Formyl-L-kynurenine amidohydrolase (rxn01437), EC 3.5.1.9
   H2O + N-Formylkynurenine ⇌ Formate + H+ + L-Kynurenine  (cytosol)

3. Aryl-formylamine amidohydrolase (rxn03362), EC 3.5.1.9
   H2O + 5-Hydroxy-N-formylkynurenine ⇌ Formate + H+ + 5-Hydroxykynurenine  (cytosol)

4. Indole-3-acetaldehyde:NAD+ oxidoreductase (rxn01937), EC 1.2.1.3
   H2O + NAD + Indoleacetaldehyde → NADH + 2 H+ + Indoleacetate  (cytosol)

5. Indole-3-acetamide amidohydrolase (rxn02222), EC 3.5.1.4
   H2O + Indole-3-acetamide → NH3 + Indoleacetate  (cytosol)

6. 5-Hydroxyindoleacetaldehyde:NAD+ oxidoreductase (rxn03354), EC 1.2.1.3
   H2O + NAD + 5-Hydroxyindoleacetaldehyde → NADH + 2 H+ + 5-Hydroxyindoleacetate  (cytosol)